A KEGG organism pathway
Organism: Rhodococcoides fascians PBTS 2 (Prokaryotes > Bacteria > Actinomycetota > Rhodococcoides) (part 7 of 9)
Genes are placed on KEGG's reference pathway by orthology. The organism may not use every step.

[Further reactions]
  Pyruvate <=> Mercaptopyruvate. Mercaptopyruvate + Thioredoxin <=> Hydrogen sulfide + Pyruvate + Thioredoxin disulfide (R03105, EC 2.8.1.2). Catalysed by thiosulfate/3-mercaptopyruvate sulfurtransferase: sseB (A3Q41_00904), A3Q41_02581, sseA (A3Q41_03340).
  Pyruvate <=> Acetate. Pyruvate + Ubiquinone + H2O <=> Acetate + Ubiquinol + CO2 (R03145, EC 1.2.5.1). Catalysed by pyruvate dehydrogenase (quinone): poxB (A3Q41_00029).
  L-Cysteine + [Enzyme]-cysteine <=> [Enzyme]-S-sulfanylcysteine. [Enzyme]-cysteine + L-Cysteine <=> [Enzyme]-S-sulfanylcysteine + L-Alanine (R07460, EC 2.8.1.7). Catalysed by cysteine desulfurase: iscS (A3Q41_03515).
  3-Sulfino-L-alanine <=> Hypotaurine. 3-Sulfino-L-alanine <=> Hypotaurine + CO2 (R02466, EC 4.1.1.15). Catalysed by glutamate decarboxylase: gadA.
  Taurine <=> L-Cysteate. L-Cysteate <=> Taurine + CO2 (R01682, EC 4.1.1.15). Catalysed by glutamate decarboxylase: gadA.
  Taurine <=> Sulfoacetaldehyde. Taurine + 2-Oxoglutarate <=> Sulfoacetaldehyde + L-Glutamate (R01684, EC 2.6.1.55). Catalysed by taurine---2-oxoglutarate transaminase: gabT_1.
  Phosphoenolpyruvate <=> Pyruvate. Nucleoside triphosphate + Pyruvate <=> NDP + Phosphoenolpyruvate (R02320, EC 2.7.1.40). Catalysed by pyruvate kinase: pyk.
  Phosphoenolpyruvate <=> Enolpyruvoyl-2-diphospho-5'-guanosine. Phosphoenolpyruvate + GTP <=> Enolpyruvoyl-2-diphospho-5'-guanosine + Diphosphate (R12646, EC 2.7.7.105). Catalysed by 2-phospho-L-lactate/phosphoenolpyruvate guanylyltransferase: cofC.
  Enolpyruvoyl-2-diphospho-5'-guanosine <=> Dehydro coenzyme F420-0. Enolpyruvoyl-2-diphospho-5'-guanosine + 7,8-Didemethyl-8-hydroxy-5-deazariboflavin <=> GMP + Dehydro coenzyme F420-0 (R12648, EC 2.7.8.28). Catalysed by LPPG:FO 2-phospho-L-lactate transferase: cofD.
  Dehydro coenzyme F420-0 <=> Coenzyme F420-0. Coenzyme F420-0 + FMN <=> Dehydro coenzyme F420-0 + Reduced FMN (R12720, EC 1.3.8.17). Catalysed by dehydro coenzyme F420 reductase / coenzyme F420-0:L-glutamate ligase / coenzyme F420-1:gamma-L-glutamate ligase: fbiB_1.
  Oxaloacetate <=> L-Aspartate. L-Aspartate + H2O + Oxygen <=> Oxaloacetate + Ammonia + Hydrogen peroxide (R00357, EC 1.4.3.16). Catalysed by L-aspartate oxidase: nadB.
  Glyoxylate <=> Glycolate. Glycolate + NAD+ <=> Glyoxylate + NADH + H+ (R00717, EC 1.1.1.26). Catalysed by glyoxylate reductase: A3Q41_02726.
  2-Oxoglutarate <=> Succinyl-CoA. 2-Oxoglutarate + CoA + NAD+ <=> Succinyl-CoA + CO2 + NADH + H+ (R08549, EC 1.2.1.105). Catalysed by dihydrolipoyl dehydrogenase: lpdC, pdhD; multifunctional 2-oxoglutarate metabolism enzyme: kgd.
  D-Glutamate <=> D-Glutamine. D-Glutamine + H2O <=> D-Glutamate + Ammonia (R01579, EC 3.5.1.2). Catalysed by glutaminase: glsA2, glsA1; phosphoribosylformylglycinamidine synthase subunit PurQ / glutaminase: purQ.
  (3S)-Citramalyl-CoA <=> Itaconyl-CoA. (3S)-Citramalyl-CoA <=> Itaconyl-CoA + H2O (R02491, EC 4.2.1.56). Catalysed by itaconyl-CoA hydratase: mch (A3Q41_04802).
  Succinate semialdehyde <=> 2,4-Dihydroxyhept-2-enedioate. Succinate semialdehyde + Pyruvate <=> 2,4-Dihydroxyhept-2-enedioate (R01647, EC 4.1.2.52). Catalysed by 4-hydroxy-2-oxoheptanedioate aldolase: hpcH (A3Q41_02962).
  2-Hydroxy-2,4-pentadienoate <=> 2-Hydroxy-6-oxonona-2,4-diene-1,9-dioate. 2-Hydroxy-2,4-pentadienoate + Succinate <=> 2-Hydroxy-6-oxonona-2,4-diene-1,9-dioate + H2O (R02603, EC 3.7.1.14). Catalysed by 2-hydroxy-6-oxonona-2,4-dienedioate hydrolase: bphD_2.
  2-Methylpropanoyl-CoA <=> 2-Methylprop-2-enoyl-CoA. 2-Methylpropanoyl-CoA + Acceptor <=> 2-Methylprop-2-enoyl-CoA + Reduced acceptor (R02661, EC 1.3.8.5, 1.3.8.7). Catalysed by acyl-CoA dehydrogenase: mmgC_3, bbsG_1, A3Q41_02284, bbsG_2, bbsG_3, bcd_2, A3Q41_03648; short-chain 2-methylacyl-CoA dehydrogenase: acdA_3 (A3Q41_01220).
  2-Methylprop-2-enoyl-CoA <=> (S)-3-Hydroxyisobutyryl-CoA. 2-Methylprop-2-enoyl-CoA + H2O <=> (S)-3-Hydroxyisobutyryl-CoA (R04224, EC 4.2.1.17). Catalysed by enoyl-CoA hydratase: echA8_1, A3Q41_03502; 3-hydroxyacyl-CoA dehydrogenase / enoyl-CoA hydratase / 3-hydroxybutyryl-CoA epimerase: fadJ_1, fadJ_2, fadJ_3.
  (S)-3-Hydroxyisobutyrate <=> (S)-Methylmalonate semialdehyde. (S)-3-Hydroxyisobutyrate + NAD+ <=> (S)-Methylmalonate semialdehyde + NADH + H+ (R05066, EC 1.1.1.31). Catalysed by 3-hydroxyisobutyrate dehydrogenase: mmsB (A3Q41_00076).
  (S)-Methylmalonate semialdehyde <=> Propanoyl-CoA. (S)-Methylmalonate semialdehyde + CoA + NAD+ <=> Propanoyl-CoA + CO2 + NADH + H+ (R00935, EC 1.2.1.27). Catalysed by malonate-semialdehyde dehydrogenase (acetylating) / methylmalonate-semialdehyde dehydrogenase: bauC_1, bauC_2.
  (S)-Methylmalonate semialdehyde <=> Methylmalonate. (S)-Methylmalonate semialdehyde + NAD+ + H2O <=> Methylmalonate + NADH + H+ (R03869, EC 1.2.1.3). Catalysed by aldehyde dehydrogenase (NAD+): styD_2.
  (S)-Methylmalonate semialdehyde <=> L-3-Aminoisobutanoate. L-3-Aminoisobutanoate + 2-Oxoglutarate <=> (S)-Methylmalonate semialdehyde + L-Glutamate (R04188, EC 2.6.1.22). Catalysed by 4-aminobutyrate aminotransferase / (S)-3-amino-2-methylpropionate transaminase / 5-aminovalerate transaminase: gabT_2.
  2-Methylpropanoyl-CoA <=> [Dihydrolipoyllysine-residue (2-methylpropanoyl)transferase] S-(2-methylpropanoyl)dihydrolipoyllysine. 2-Methylpropanoyl-CoA + Enzyme N6-(dihydrolipoyl)lysine <=> CoA + [Dihydrolipoyllysine-residue (2-methylpropanoyl)transferase] S-(2-methylpropanoyl)dihydrolipoyllysine (R02662, EC 2.3.1.168). Catalysed by 2-oxoisovalerate dehydrogenase E2 component (dihydrolipoyl transacylase): bkdC, pdhC.
  Phenylpyruvate <=> 2-Hydroxyphenylacetate. Phenylpyruvate + Oxygen <=> 2-Hydroxyphenylacetate + CO2 (R01372, EC 1.13.11.27). Catalysed by 4-hydroxyphenylpyruvate dioxygenase: hpd.
  2-Phenylacetamide <=> Phenylacetic acid. 2-Phenylacetamide + H2O <=> Phenylacetic acid + Ammonia (R02540, EC 3.5.1.4). Catalysed by amidase: nylA (A3Q41_01188), gatA_1 (A3Q41_02373), aam_1 (A3Q41_02380), gatA_2 (A3Q41_02934), amiA2 (A3Q41_04444), aam_2 (A3Q41_04741), aam_4 (A3Q41_04767).
  Phenylacetic acid <=> Phenylacetaldehyde. Phenylacetaldehyde + NAD+ + H2O <=> Phenylacetic acid + NADH + H+ (R02536, EC 1.2.1.39, 1.2.1.5). Catalysed by aldehyde dehydrogenase (NAD(P)+): A3Q41_01996; phenylacetaldehyde dehydrogenase: styD_1 (A3Q41_01169).
  Phenylacetic acid <=> Phenylacetaldehyde. Phenylacetaldehyde + NADP+ + H2O <=> Phenylacetic acid + NADPH + H+ (R02537, EC 1.2.1.5). Catalysed by aldehyde dehydrogenase (NAD(P)+): A3Q41_01996.
  L-Phenylalanine <=> 2-Phenylacetamide. L-Phenylalanine + Oxygen <=> 2-Phenylacetamide + CO2 (R00698, EC 1.11.1.21). Catalysed by catalase-peroxidase: katG2 (A3Q41_02392), katG (A3Q41_03036).
  4-Hydroxyphenylacetaldehyde <=> 4-Hydroxyphenylacetate. 4-Hydroxyphenylacetaldehyde + NAD+ + H2O <=> 4-Hydroxyphenylacetate + NADH + H+ (R02695, EC 1.2.1.39, 1.2.1.5). Catalysed by aldehyde dehydrogenase (NAD(P)+): A3Q41_01996; phenylacetaldehyde dehydrogenase: styD_1.
  4-Hydroxyphenylacetaldehyde <=> 4-Hydroxyphenylacetate. 4-Hydroxyphenylacetaldehyde + NADP+ + H2O <=> 4-Hydroxyphenylacetate + NADPH + H+ (R02697, EC 1.2.1.5). Catalysed by aldehyde dehydrogenase (NAD(P)+): A3Q41_01996.
  Ferulate <=> Feruloyl-CoA. Ferulate + CoA + ATP <=> Feruloyl-CoA + Products of ATP breakdown (R05744, EC 6.2.1.34). Catalysed by trans-feruloyl-CoA synthase: A3Q41_02417.
  4-Coumaryl alcohol <=> p-Hydroxyphenyl lignin (R04007, EC 1.11.1.21). Catalysed by catalase-peroxidase: katG2, katG.
  Coniferyl alcohol <=> Guaiacyl lignin (R02596, EC 1.11.1.21). Catalysed by catalase-peroxidase: katG2, katG.
  Sinapyl alcohol <=> Syringyl lignin (R03919, EC 1.11.1.21). Catalysed by catalase-peroxidase: katG2, katG.
  Itaconate <=> Itaconyl-CoA. ATP + Itaconate + CoA <=> ADP + Orthophosphate + Itaconyl-CoA (R02404, EC 6.2.1.5). Catalysed by succinyl-CoA synthetase alpha subunit: sucD; succinyl-CoA synthetase beta subunit: sucC.
  D-Fructose 6-phosphate <=> D-Fructose 1,6-bisphosphate. Diphosphate + D-Fructose 6-phosphate <=> Orthophosphate + D-Fructose 1,6-bisphosphate (R00764, EC 2.7.1.90). Catalysed by ATP-dependent phosphofructokinase / diphosphate-dependent phosphofructokinase: pfkA.
  D-Ribulose 5-phosphate <=> D-Ribulose. ATP + D-Ribulose <=> ADP + D-Ribulose 5-phosphate (R01526, EC 2.7.1.16). Catalysed by L-ribulokinase: araB (A3Q41_02983).
  GTP <=> GMP. GTP + H2O <=> GMP + Diphosphate (R00426, EC 3.6.1.9). Catalysed by nucleoside triphosphate diphosphatase: mazG.
  GTP <=> Guanosine 3'-diphosphate 5'-triphosphate. ATP + GTP <=> AMP + Guanosine 3'-diphosphate 5'-triphosphate (R00429, EC 2.7.6.5). Catalysed by GTP diphosphokinase / guanosine-3',5'-bis(diphosphate) 3'-diphosphatase: relA (A3Q41_03861); GTP pyrophosphokinase: ywaC_1 (A3Q41_01742), ywaC_2 (A3Q41_04678).
  Guanosine 3'-diphosphate 5'-triphosphate <=> Guanosine 3',5'-bis(diphosphate). Guanosine 3'-diphosphate 5'-triphosphate + H2O <=> Guanosine 3',5'-bis(diphosphate) + Orthophosphate (R03409, EC 3.6.1.11, 3.6.1.40). Catalysed by exopolyphosphatase / guanosine-5'-triphosphate,3'-diphosphate pyrophosphatase: gppA_1 (A3Q41_00563), gppA_2 (A3Q41_02858).
  Guanosine 3',5'-bis(diphosphate) <=> GDP. Guanosine 3',5'-bis(diphosphate) + H2O <=> GDP + Diphosphate (R00336, EC 3.1.7.2). Catalysed by GTP diphosphokinase / guanosine-3',5'-bis(diphosphate) 3'-diphosphatase: relA.
  GDP <=> GTP. GTP + Pyruvate <=> GDP + Phosphoenolpyruvate (R00430, EC 2.7.1.40). Catalysed by pyruvate kinase: pyk.
  GTP <=> 3',5'-Cyclic GMP. GTP <=> 3',5'-Cyclic GMP + Diphosphate (R00434, EC 4.6.1.1). Catalysed by adenylate cyclase: A3Q41_00702, A3Q41_01820, cyaB_1 (A3Q41_01940), cyaA (A3Q41_02458).
  Guanosine <=> Guanine. Guanosine + H2O <=> Guanine + D-Ribose (R01677, EC 3.2.2.1). Catalysed by purine nucleosidase: rihA (A3Q41_03964).
  Guanine <=> GMP. GMP + Diphosphate <=> Guanine + 5-Phospho-alpha-D-ribose 1-diphosphate (R01229, EC 2.4.2.8). Catalysed by hypoxanthine phosphoribosyltransferase: hpt (A3Q41_00861).
  Xanthosine <=> Xanthine. Xanthosine + H2O <=> Xanthine + D-Ribose (R02143, EC 3.2.2.1). Catalysed by purine nucleosidase: rihA.
  Xanthine <=> Xanthosine 5'-phosphate. Xanthosine 5'-phosphate + Diphosphate <=> Xanthine + 5-Phospho-alpha-D-ribose 1-diphosphate (R02142, EC 2.4.2.8). Catalysed by hypoxanthine phosphoribosyltransferase: hpt.
  Xanthosine 5'-phosphate <=> Xanthosine. Xanthosine 5'-phosphate + H2O <=> Xanthosine + Orthophosphate (R02719, EC 3.1.3.5). Catalysed by 5'-nucleotidase: nagD_1; 5'/3'-nucleotidase: surE.
  Xanthosine <=> Xanthine. Xanthosine + Orthophosphate <=> Xanthine + alpha-D-Ribose 1-phosphate (R02297, EC 2.4.2.1). Catalysed by purine-nucleoside phosphorylase: punA.
  dGTP <=> dGMP. dGTP + H2O <=> dGMP + Diphosphate (R01855, EC 3.6.1.-). Catalysed by XTP/dITP diphosphohydrolase: A3Q41_04643.
  dGTP <=> Deoxyguanosine. dGTP + H2O <=> Deoxyguanosine + Triphosphate (R01856, EC 3.1.5.1). Catalysed by dGTPase: dgt (A3Q41_04430).
  Deoxyguanosine <=> dGMP. dGMP + H2O <=> Deoxyguanosine + Orthophosphate (R01968, EC 3.1.3.5). Catalysed by 5'-nucleotidase: nagD_1; 5'/3'-nucleotidase: surE.
  Deoxyguanosine <=> Guanine. Deoxyguanosine + Orthophosphate <=> Guanine + 2-Deoxy-D-ribose 1-phosphate (R01969, EC 2.4.2.1). Catalysed by purine-nucleoside phosphorylase: punA.
  Dihydrofolate <=> Folate. Dihydrofolate + NAD+ <=> Folate + NADH + H+ (R02235, EC 1.5.1.3). Catalysed by dihydrofolate reductase: folA.
  Folate <=> Tetrahydrofolate. Tetrahydrofolate + 2 NAD+ <=> Folate + 2 NADH + 2 H+ (R00937, EC 1.5.1.3). Catalysed by dihydrofolate reductase: folA.
  Tetrahydrofolate <=> 10-Formyltetrahydrofolate. 10-Formyltetrahydrofolate + H2O <=> Formate + Tetrahydrofolate (R00944, EC 3.5.1.10). Catalysed by formyltetrahydrofolate deformylase: purU_1 (A3Q41_00600), purU_2 (A3Q41_01247).
  Folinic acid <=> 5,10-Methenyltetrahydrofolate. ATP + Folinic acid + H+ <=> ADP + Orthophosphate + 5,10-Methenyltetrahydrofolate (R02301, EC 6.3.3.2). Catalysed by 5-formyltetrahydrofolate cyclo-ligase: A3Q41_02786.
  Tetrahydrofolate <=> 10-Formyltetrahydrofolate. L-Methionyl-tRNA + 10-Formyltetrahydrofolate <=> Tetrahydrofolate + N-Formylmethionyl-tRNA (R03940, EC 2.1.2.9). Catalysed by methionyl-tRNA formyltransferase: fmt (A3Q41_03903).
  Tetrahydrofolate <=> 5,10-Methenyltetrahydrofolate. 5'-Phosphoribosylglycinamide + 5,10-Methenyltetrahydrofolate + H2O <=> 5'-Phosphoribosyl-N-formylglycinamide + Tetrahydrofolate (R04326, EC 2.1.2.2). Catalysed by phosphoribosylglycinamide formyltransferase 1: purN.
  Folate <=> Tetrahydrofolate. Tetrahydrofolate + 2 NADP+ <=> Folate + 2 NADPH + 2 H+ (R00940, EC 1.5.1.3). Catalysed by dihydrofolate reductase: folA.
  Dihydrofolate <=> Folate. Dihydrofolate + NADP+ <=> Folate + NADPH + H+ (R02236, EC 1.5.1.3). Catalysed by dihydrofolate reductase: folA.
  L-Methionine <=> Methanethiol. O-Acetyl-L-homoserine + Methanethiol <=> L-Methionine + Acetate (R00651, EC 2.5.1.49). Catalysed by O-acetylhomoserine (thiol)-lyase: mdeA_1 (A3Q41_00241), mdeA_2 (A3Q41_03263).
  Thiosulfate <=> Sulfite. Thiosulfate + Cyanide ion <=> Sulfite + Thiocyanate (R01931, EC 2.8.1.1). Catalysed by thiosulfate/3-mercaptopyruvate sulfurtransferase: sseB, A3Q41_02581, sseA.
  Adenylyl sulfate <=> P1,P4-Bis(5'-adenosyl)tetraphosphate. Adenylyl sulfate + ATP <=> Sulfate + P1,P4-Bis(5'-adenosyl)tetraphosphate (R01618, EC 2.7.7.53). Catalysed by ATP adenylyltransferase: A3Q41_03843.
  AMP <=> Adenosine. ATP + Adenosine <=> ADP + AMP (R00185, EC 2.7.1.20). Catalysed by adenosine kinase: adoK (A3Q41_04349).
  Adenosine <=> Adenine. Adenosine + H2O <=> Adenine + D-Ribose (R01245, EC 3.2.2.1). Catalysed by purine nucleosidase: rihA.
  Adenosine <=> Adenine. Adenosine + Orthophosphate <=> Adenine + alpha-D-Ribose 1-phosphate (R01561, EC 2.4.2.1). Catalysed by purine-nucleoside phosphorylase: punA; purine-nucleoside/S-methyl-5'-thioadenosine phosphorylase / adenosine deaminase: A3Q41_04291.
  AMP <=> Adenine. AMP + Diphosphate <=> Adenine + 5-Phospho-alpha-D-ribose 1-diphosphate (R00190, EC 2.4.2.7). Catalysed by adenine phosphoribosyltransferase: apt (A3Q41_03860).
  P1,P4-Bis(5'-adenosyl)tetraphosphate <=> ADP. ADP + ATP <=> Orthophosphate + P1,P4-Bis(5'-adenosyl)tetraphosphate (R00126, EC 2.7.7.53). Catalysed by ATP adenylyltransferase: A3Q41_03843.
  ATP <=> AMP. ATP + H2O <=> AMP + Diphosphate (R00087, EC 3.6.1.9). Catalysed by nucleoside triphosphate diphosphatase: mazG.
  ATP <=> 3',5'-Cyclic AMP. ATP <=> 3',5'-Cyclic AMP + Diphosphate (R00089, EC 4.6.1.1). Catalysed by adenylate cyclase: A3Q41_00702, A3Q41_01820, cyaB_1, cyaA.
  3',5'-Cyclic AMP <=> AMP. 3',5'-Cyclic AMP + H2O <=> AMP (R00191, EC 3.1.4.53). Catalysed by 3',5'-cyclic-AMP phosphodiesterase: cpdA_1 (A3Q41_00150).
  dATP <=> dADP. dATP + Pyruvate <=> dADP + Phosphoenolpyruvate (R01138, EC 2.7.1.40). Catalysed by pyruvate kinase: pyk.
  dADP <=> dAMP. ATP + dAMP <=> ADP + dADP (R01547, EC 2.7.4.3). Catalysed by adenylate kinase: adk.
  dAMP <=> Deoxyadenosine. dAMP + H2O <=> Deoxyadenosine + Orthophosphate (R02088, EC 3.1.3.5). Catalysed by 5'-nucleotidase: nagD_1; 5'/3'-nucleotidase: surE.
  Deoxyadenosine <=> Deoxyinosine. Deoxyadenosine + H2O <=> Deoxyinosine + Ammonia (R02556, EC 3.5.4.4). Catalysed by adenosine deaminase: add.
  Deoxyadenosine <=> Adenine. Deoxyadenosine + Orthophosphate <=> Adenine + 2-Deoxy-D-ribose 1-phosphate (R02557, EC 2.4.2.1). Catalysed by purine-nucleoside phosphorylase: punA.
  Dimethyl sulfone <=> Methanesulfonic acid. Dimethyl sulfone + 2 Reduced FMN + 2 Oxygen <=> Methanesulfonic acid + Formaldehyde + 2 FMN + 2 H2O (R10203, EC 1.14.14.35). Catalysed by dimethylsulfone monooxygenase: msuD_2 (A3Q41_02750).
  Methanesulfonic acid <=> Sulfite. Methanesulfonic acid + Reduced FMN + Oxygen <=> FMN + Sulfite + H2O + Formaldehyde (R10206, EC 1.14.14.34, 1.14.14.5). Catalysed by alkanesulfonate monooxygenase: ssuD_3 (A3Q41_04853).
  L-Methionine <=> L-Methionine S-oxide. L-Methionine + Thioredoxin disulfide + H2O <=> L-Methionine S-oxide + Thioredoxin (R02025, EC 1.8.4.14). Catalysed by L-methionine (R)-S-oxide reductase: msrC (A3Q41_01118).
  Cob(I)yrinate a,c diamide <=> Adenosyl cobyrinate a,c diamide. Cob(I)yrinate a,c diamide + ATP <=> Adenosyl cobyrinate a,c diamide + Triphosphate (R05220, EC 2.5.1.17). Catalysed by cob(I)alamin adenosyltransferase: A3Q41_00044; cob(I)alamin adenosyltransferase: cobO.
  1-(5'-Phosphoribosyl)-5-amino-4-imidazolecarboxamide <=> 5-Amino-4-imidazolecarboxyamide. 1-(5'-Phosphoribosyl)-5-amino-4-imidazolecarboxamide + Diphosphate <=> 5-Amino-4-imidazolecarboxyamide + 5-Phospho-alpha-D-ribose 1-diphosphate (R04378, EC 2.4.2.7). Catalysed by adenine phosphoribosyltransferase: apt.
  Inosine <=> Hypoxanthine. Inosine + H2O <=> Hypoxanthine + D-Ribose (R01770, EC 3.2.2.1). Catalysed by purine nucleosidase: rihA.
  Hypoxanthine <=> Adenine. Adenine + H2O <=> Hypoxanthine + Ammonia (R01244, EC 3.5.4.2). Catalysed by adenine deaminase: A3Q41_00169.
  Hypoxanthine <=> Deoxyinosine. Deoxyinosine + Orthophosphate <=> Hypoxanthine + 2-Deoxy-D-ribose 1-phosphate (R02748, EC 2.4.2.1). Catalysed by purine-nucleoside phosphorylase: punA.
  IMP <=> Hypoxanthine. IMP + Diphosphate <=> Hypoxanthine + 5-Phospho-alpha-D-ribose 1-diphosphate (R01132, EC 2.4.2.8). Catalysed by hypoxanthine phosphoribosyltransferase: hpt.
  IMP <=> GMP. IMP + Ammonia + NADP+ <=> GMP + NADPH + H+ (R01134, EC 1.7.1.7). Catalysed by GMP reductase: guaB1 (A3Q41_04082).
  Dimethylallyl diphosphate <=> tRNA containing 6-isopentenyladenosine. Dimethylallyl diphosphate + tRNA adenine <=> Diphosphate + tRNA containing 6-isopentenyladenosine (R01122, EC 2.5.1.75). Catalysed by tRNA dimethylallyltransferase: miaA (A3Q41_03747).
  3-Methyl-2-oxobutanoic acid <=> L-Valine. L-Valine + Pyruvate <=> 3-Methyl-2-oxobutanoic acid + L-Alanine (R01215, EC 2.6.1.66). Catalysed by alanine-synthesizing transaminase: aspC_1, aspC_2.
  3-Methyl-2-oxobutanoic acid <=> L-Valine. L-Valine + H2O + NAD+ <=> 3-Methyl-2-oxobutanoic acid + Ammonia + NADH + H+ (R01434, EC 1.4.1.23). Catalysed by valine dehydrogenase (NAD+): vdh (A3Q41_03078).
  3-Methyl-2-oxobutanoic acid <=> [Dihydrolipoyllysine-residue (2-methylpropanoyl)transferase] S-(2-methylpropanoyl)dihydrolipoyllysine. 3-Methyl-2-oxobutanoic acid + Enzyme N6-(lipoyl)lysine <=> [Dihydrolipoyllysine-residue (2-methylpropanoyl)transferase] S-(2-methylpropanoyl)dihydrolipoyllysine + CO2 (R01701, EC 1.2.4.4). Catalysed by 2-oxoisovalerate dehydrogenase E1 component subunit alpha: bkdA_1, bkdA_2; 2-oxoisovalerate dehydrogenase E1 component subunit beta: bkdB_1, bkdB_2.
  2-Oxobutanoate <=> 2-(alpha-Hydroxypropyl)thiamine diphosphate. 2-Oxobutanoate + Thiamin diphosphate <=> 2-(alpha-Hydroxypropyl)thiamine diphosphate + CO2 (R10996, EC 1.2.4.4). Catalysed by 2-oxoisovalerate dehydrogenase E1 component subunit alpha: bkdA_1, bkdA_2; 2-oxoisovalerate dehydrogenase E1 component subunit beta: bkdB_1, bkdB_2.
  2-(alpha-Hydroxypropyl)thiamine diphosphate <=> Enzyme N6-(S-propyldihydrolipoyl)lysine. 2-(alpha-Hydroxypropyl)thiamine diphosphate + Enzyme N6-(lipoyl)lysine <=> Enzyme N6-(S-propyldihydrolipoyl)lysine + Thiamin diphosphate (R10997, EC 1.2.4.4). Catalysed by 2-oxoisovalerate dehydrogenase E1 component subunit alpha: bkdA_1, bkdA_2; 2-oxoisovalerate dehydrogenase E1 component subunit beta: bkdB_1, bkdB_2.
  (S)-3-Methyl-2-oxopentanoic acid <=> [Dihydrolipoyllysine-residue (2-methylpropanoyl)transferase] S-(2-methylbutanoyl)dihydrolipoyllysine. (S)-3-Methyl-2-oxopentanoic acid + Enzyme N6-(lipoyl)lysine <=> [Dihydrolipoyllysine-residue (2-methylpropanoyl)transferase] S-(2-methylbutanoyl)dihydrolipoyllysine + CO2 (R04225, EC 1.2.4.4). Catalysed by 2-oxoisovalerate dehydrogenase E1 component subunit alpha: bkdA_1, bkdA_2; 2-oxoisovalerate dehydrogenase E1 component subunit beta: bkdB_1, bkdB_2.
  (S)-2-Methylbutanoyl-CoA <=> [Dihydrolipoyllysine-residue (2-methylpropanoyl)transferase] S-(2-methylbutanoyl)dihydrolipoyllysine. (S)-2-Methylbutanoyl-CoA + Enzyme N6-(dihydrolipoyl)lysine <=> CoA + [Dihydrolipoyllysine-residue (2-methylpropanoyl)transferase] S-(2-methylbutanoyl)dihydrolipoyllysine (R03174, EC 2.3.1.168). Catalysed by 2-oxoisovalerate dehydrogenase E2 component (dihydrolipoyl transacylase): bkdC, pdhC.
  D-Fructose <=> D-Fructose 6-phosphate. ATP + D-Fructose <=> ADP + D-Fructose 6-phosphate (R00760, EC 2.7.1.4). Catalysed by fructokinase: kdgK_2 (A3Q41_02658).
  D-Fructose 1-phosphate <=> Glycerone phosphate. D-Fructose 1-phosphate <=> Glycerone phosphate + D-Glyceraldehyde (R02568, EC 4.1.2.13). Catalysed by fructose-bisphosphate aldolase, class II: fba_1, fba_2.
  D-Fructose 1-phosphate <=> D-Fructose 1,6-bisphosphate. ATP + D-Fructose 1-phosphate <=> ADP + D-Fructose 1,6-bisphosphate (R13203, EC 2.7.1.56). Catalysed by 1-phosphofructokinase: lacC (A3Q41_00917), pfkB (A3Q41_03753).
  D-Fructose <=> D-Fructose 1-phosphate. Protein N(pi)-phospho-L-histidine + D-Fructose <=> Protein histidine + D-Fructose 1-phosphate (R03232, EC 2.7.1.202). Catalysed by fructose PTS system EIIBC or EIIC component: fruA (A3Q41_03752).
  alpha-D-Glucose <=> beta-D-Glucose (R01602, EC 5.1.3.3). Catalysed by aldose 1-epimerase: galM_1, galM_2.
  beta-D-Glucose <=> beta-D-Glucose 6-phosphate. ATP + beta-D-Glucose <=> ADP + beta-D-Glucose 6-phosphate (R01600, EC 2.7.1.2). Catalysed by glucokinase: nanK_1, glkA.
  beta-D-Glucose <=> beta-D-Glucose 6-phosphate. Polyphosphate + beta-D-Glucose <=> Polyphosphate + beta-D-Glucose 6-phosphate (R02187, EC 2.7.1.63). Catalysed by polyphosphate glucokinase: ppgK.
  alpha-D-Glucose 6-phosphate <=> alpha-D-Glucose. Protein N(pi)-phospho-L-histidine + D-Glucose <=> Protein histidine + alpha-D-Glucose 6-phosphate (R02738, EC 2.7.1.199). Catalysed by sugar PTS system EIIA component: ptsG_2 (A3Q41_00089).
  CTP <=> CMP. CTP + H2O <=> CMP + Diphosphate (R00515, EC 3.6.1.9, 3.6.1.-). Catalysed by nucleoside triphosphate diphosphatase: mazG; nucleoside triphosphate pyrophosphatase: A3Q41_03348.
  CMP <=> Cytidine. CMP + H2O <=> Cytidine + Orthophosphate (R00511, EC 3.1.3.5). Catalysed by 5'-nucleotidase: nagD_1; 5'/3'-nucleotidase: surE.
  Cytidine <=> Uridine. Cytidine + H2O <=> Uridine + Ammonia (R01878, EC 3.5.4.5). Catalysed by cytidine deaminase: cdd (A3Q41_03284).
  Uracil <=> Cytosine. Cytosine + H2O <=> Uracil + Ammonia (R00974, EC 3.5.4.1). Catalysed by cytosine/creatinine deaminase: tadA_2 (A3Q41_04781).
  Barbiturate <=> 3-Oxo-3-ureidopropanoate. Barbiturate + H2O <=> 3-Oxo-3-ureidopropanoate (R02139, EC 3.5.2.1). Catalysed by barbiturase: bar (A3Q41_04764).
  3-Oxo-3-ureidopropanoate <=> Malonate. 3-Oxo-3-ureidopropanoate + H2O <=> Malonate + Urea (R07629, EC 3.5.1.95). Catalysed by ureidomalonase: aam_3 (A3Q41_04765).
  CDP <=> CMP. ATP + CMP <=> ADP + CDP (R00512, EC 2.7.4.25). Catalysed by CMP/dCMP kinase: cmk (A3Q41_04140).
  dCTP <=> dUTP. dCTP + H2O <=> dUTP + Ammonia (R02325, EC 3.5.4.13). Catalysed by dCTP deaminase: dcd (A3Q41_02003).
  dUDP <=> dUMP. ATP + dUMP <=> ADP + dUDP (R02098, EC 2.7.4.9). Catalysed by dTMP kinase: tmk.
  Cadaverine <=> 5-Aminopentanal. Cadaverine + H2O + Oxygen <=> 5-Aminopentanal + Ammonia + Hydrogen peroxide (R06740, EC 1.4.3.21). Catalysed by primary-amine oxidase: maoII_1 (A3Q41_00622), maoII_2 (A3Q41_02889), A3Q41_02971, maoII_3 (A3Q41_04734).
  L-Serine <=> Dehydroalanine. L-Serine <=> Dehydroalanine + H2O (R00590, EC 4.3.1.17). Catalysed by L-serine dehydratase: sdaA.
  L-Serine <=> L-Cysteine. L-Serine + Hydrogen sulfide <=> L-Cysteine + H2O (R00891, EC 4.2.1.22). Catalysed by cystathionine beta-synthase: cbs.
  L-Serine <=> 5,10-Methylenetetrahydromethanopterin. L-Serine + 5,6,7,8-Tetrahydromethanopterin <=> 5,10-Methylenetetrahydromethanopterin + Glycine + H2O (R09099, EC 2.1.2.1). Catalysed by glycine hydroxymethyltransferase: glyA1, glyA2.
  Chitobiose <=> N-Acetyl-D-glucosamine. Chitobiose + H2O <=> 2 N-Acetyl-D-glucosamine (R00022, EC 3.2.1.52). Catalysed by beta-N-acetylhexosaminidase: nagZ (A3Q41_01968).
  Uroporphyrinogen I <=> Coproporphyrinogen I. Uroporphyrinogen I <=> Coproporphyrinogen I + 4 CO2 (R04972, EC 4.1.1.37). Catalysed by uroporphyrinogen decarboxylase: hemE.
  Protoporphyrin <=> Magnesium protoporphyrin. ATP + Protoporphyrin + Magnesium cation + H2O <=> ADP + Orthophosphate + Magnesium protoporphyrin + 2 H+ (R03877, EC 6.6.1.1). Catalysed by magnesium chelatase subunit D: bchI_2 (A3Q41_03635); magnesium chelatase subunit I: bchI_1 (A3Q41_02756).
  Heme <=> Heme O. Heme + H2O + trans,trans-Farnesyl diphosphate <=> Heme O + Diphosphate (R07411, EC 2.5.1.141). Catalysed by heme o synthase: ctaB (A3Q41_03926).
  Heme O <=> Heme A. Heme O + H2O + 2 Acceptor <=> Heme A + 2 Reduced acceptor (R07412, EC 1.17.99.9). Catalysed by heme a synthase: ctaA (A3Q41_03929).
  Hydroxyproline <=> L-1-Pyrroline-3-hydroxy-5-carboxylate. Hydroxyproline + NAD+ <=> L-1-Pyrroline-3-hydroxy-5-carboxylate + NADH + H+ (R03291, EC 1.5.1.2). Catalysed by pyrroline-5-carboxylate reductase: proC_1.
  Hydroxyproline <=> L-1-Pyrroline-3-hydroxy-5-carboxylate. Hydroxyproline + NADP+ <=> L-1-Pyrroline-3-hydroxy-5-carboxylate + NADPH + H+ (R03293, EC 1.5.1.2). Catalysed by pyrroline-5-carboxylate reductase: proC_1.
  alpha-D-Ribose 1-phosphate <=> D-Ribose 5-phosphate (R01057, EC 5.4.2.2). Catalysed by phosphoglucomutase: pgm.
  UMP <=> UTP. UTP + H2O <=> UMP + Diphosphate (R00662, EC 3.6.1.9, 3.6.1.-). Catalysed by nucleoside triphosphate diphosphatase: mazG; nucleoside triphosphate pyrophosphatase: A3Q41_03348.
  UMP <=> Uridine. UMP + H2O <=> Uridine + Orthophosphate (R00963, EC 3.1.3.5). Catalysed by 5'-nucleotidase: nagD_1; 5'/3'-nucleotidase: surE.
  UMP <=> Uracil. UMP + Diphosphate <=> Uracil + 5-Phospho-alpha-D-ribose 1-diphosphate (R00966, EC 2.4.2.9). Catalysed by uracil phosphoribosyltransferase: upp_1 (A3Q41_03298), upp_2 (A3Q41_04761); pyrimidine operon attenuation protein / uracil phosphoribosyltransferase: pyrR (A3Q41_03889).
  Thiamin diphosphate <=> Thiamin monophosphate. Thiamin diphosphate + H2O <=> Thiamin monophosphate + Orthophosphate (R00615, EC 3.6.1.-). Catalysed by ribosome biogenesis GTPase / thiamine phosphate phosphatase: rsgA_1, rsgA_2.
  Thiamin diphosphate <=> Thiamin triphosphate. Thiamin diphosphate + ADP <=> Thiamin triphosphate + AMP (R11319, EC 2.7.4.3). Catalysed by adenylate kinase: adk.
  Inositol 1-phosphate <=> myo-Inositol. Inositol 1-phosphate + H2O <=> myo-Inositol + Orthophosphate (R01185, EC 3.1.3.25). Catalysed by myo-inositol-1(or 4)-monophosphatase: suhB, impA.
  1-Phosphatidyl-D-myo-inositol <=> Phosphatidyl-myo-inositol monomannoside. GDP-D-mannose + 1-Phosphatidyl-D-myo-inositol <=> GDP + Phosphatidyl-myo-inositol monomannoside (R12038, EC 2.4.1.345). Catalysed by phosphatidyl-myo-inositol alpha-mannosyltransferase: pimA_2 (A3Q41_03846).
  Triacylated phosphatidyl-myo-inositol monomannoside <=> Triacylated phosphatidyl-myo-inositol dimannoside. GDP-D-mannose + Triacylated phosphatidyl-myo-inositol monomannoside <=> GDP + Triacylated phosphatidyl-myo-inositol dimannoside (R12041, EC 2.4.1.346). Catalysed by phosphatidyl-myo-inositol dimannoside synthase: pimB_2 (A3Q41_04330).
  Triacylated phosphatidyl-myo-inositol dimannoside <=> Triacylated phosphatidyl-myo-inositol trimannoside. GDP-D-mannose + Triacylated phosphatidyl-myo-inositol dimannoside <=> GDP + Triacylated phosphatidyl-myo-inositol trimannoside (R11994, EC 2.4.1.-). Catalysed by alpha-1,6-mannosyltransferase: pimC (A3Q41_01946).
  Phosphatidyl-myo-inositol monomannoside <=> Phosphatidyl-myo-inositol dimannoside. GDP-D-mannose + Phosphatidyl-myo-inositol monomannoside <=> GDP + Phosphatidyl-myo-inositol dimannoside (R12040, EC 2.4.1.346). Catalysed by phosphatidyl-myo-inositol dimannoside synthase: pimB_2.
  Menaquinone <=> Menaquinol. Menaquinone + H+ + NADH <=> Menaquinol + NAD+ (R02964, EC 1.6.5.2). Catalysed by NAD(P)H dehydrogenase (quinone): kefF_1 (A3Q41_02099), kefF_2 (A3Q41_02378); NAD(P)H dehydrogenase (quinone): A3Q41_02376; NAD(P)H dehydrogenase (quinone): qorB (A3Q41_02480).
  4-Hydroxybenzoate <=> 3,4-Dihydroxybenzoate. 4-Hydroxybenzoate + Oxygen + NADPH + H+ <=> 3,4-Dihydroxybenzoate + NADP+ + H2O (R01298, EC 1.14.13.2). Catalysed by p-hydroxybenzoate 3-monooxygenase: pobA (A3Q41_01190).
  2-Polyprenyl-6-methoxy-1,4-benzoquinone <=> 2-Polyprenyl-3-methyl-6-methoxy-1,4-benzoquinone. 2-Polyprenyl-6-methoxy-1,4-benzoquinone + S-Adenosyl-L-methionine <=> 2-Polyprenyl-3-methyl-6-methoxy-1,4-benzoquinone + S-Adenosyl-L-homocysteine (R08774). Catalysed by demethylmenaquinone methyltransferase / 2-methoxy-6-polyprenyl-1,4-benzoquinol methylase: menG_1.
  Links Ubiquinol and Ubiquinone. 2 Ubiquinol + Oxygen + 4 H+ <=> 2 Ubiquinone + 2 H2O + 4 H+ (R11325, EC 7.1.1.7). Catalysed by cytochrome bd ubiquinol oxidase subunit I: cydA (A3Q41_02573); cytochrome bd ubiquinol oxidase subunit II: cydB (A3Q41_02574).
  meso-2,6-Diaminoheptanedioate <=> UDP-N-acetylmuramoyl-L-alanyl-gamma-D-glutamyl-meso-2,6-diaminopimelate. ATP + UDP-N-acetylmuramoyl-L-alanyl-D-glutamate + meso-2,6-Diaminoheptanedioate <=> ADP + Orthophosphate + UDP-N-acetylmuramoyl-L-alanyl-gamma-D-glutamyl-meso-2,6-diaminopimelate (R02788, EC 6.3.2.13). Catalysed by UDP-N-acetylmuramoyl-L-alanyl-D-glutamate--2,6-diaminopimelate ligase: murE_1 (A3Q41_03020), murE_2 (A3Q41_04300).

Name of this pathway: Metabolic pathways - Rhodococcoides fascians PBTS 2
KEGG pathway rhs01100
